One subsystem of coculture (iGEM-IISERP/Dry-Lab-2021), a genome-scale metabolic model of Escherichia coli str. K-12 substr. MG1655: 23 reactions and 36 genes.

reaction | equation | compartment | EC | gene rule | PMID
Enolase | D-Glycerate 2-phosphate <-> Phosphoenolpyruvate + H2O | cytosol | - | eno | -
Pyruvate kinase | Phosphoenolpyruvate + H+ + ADP -> ATP + Pyruvate | cytosol | - | pykA or pykF | -
Phosphoenolpyruvate synthase | ATP + H2O + Pyruvate -> Phosphoenolpyruvate + 2 H+ + Phosphate + AMP | cytosol | - | ppsA | -
Pyruvate dehydrogenase | NAD+ + Pyruvate + CoA -> Acetyl-CoA + NADH + CO2 | cytosol | - | aceF and lpd and aceE | -
Glucose-1-phosphatase | H2O + D-Glucose 1-phosphate -> D-Glucose + Phosphate | periplasm | - | agp or phoA | -
Phosphoglycerate mutase | D-Glycerate 2-phosphate <-> 3-Phospho-D-glycerate | cytosol | - | gpmA or gpmM | -
Phosphoglycerate kinase | 3-Phospho-D-glycerate + ATP <-> 3-Phospho-D-glyceroyl phosphate + ADP | cytosol | - | pgk | -
Glyceraldehyde-3-phosphate dehydrogenase | NAD+ + Glyceraldehyde 3-phosphate + Phosphate <-> 3-Phospho-D-glyceroyl phosphate + H+ + NADH | cytosol | - | gapA | -
Fructose-bisphosphatase | D-Fructose 1,6-bisphosphate + H2O -> Phosphate + D-Fructose 6-phosphate | cytosol | - | fbp or glpX or yggF or yidA | -
Glucose-6-phosphate isomerase | D-Glucose 6-phosphate <-> D-Fructose 6-phosphate | cytosol | - | pgi | -
Fructose 6-phosphate aldolase | D-Fructose 6-phosphate <-> Glyceraldehyde 3-phosphate + Dihydroxyacetone | cytosol | - | fsaA or fsaB | -
Fructose-bisphosphate aldolase | D-Fructose 1,6-bisphosphate <-> Dihydroxyacetone phosphate + Glyceraldehyde 3-phosphate | cytosol | - | fbaA or fbaB | -
Triose-phosphate isomerase | Dihydroxyacetone phosphate <-> Glyceraldehyde 3-phosphate | cytosol | - | tpiA | -
Phosphofructokinase | ATP + D-Fructose 6-phosphate -> H+ + ADP + D-Fructose 1,6-bisphosphate | cytosol | - | pfkA or pfkB | -
Glucose-1-phosphate adenylyltransferase | H+ + ATP + D-Glucose 1-phosphate -> ADPglucose + Diphosphate | cytosol | - | glgC | -
Glycogen synthase (ADPGlc) | ADPglucose -> H+ + ADP + Glycogen | cytosol | - | glgA | -
Glycogen phosphorylase | Phosphate + Glycogen -> D-Glucose 1-phosphate | cytosol | - | glgP or malP | -
Glucose-1-phosphatase | D-Glucose 1-phosphate + H2O -> Phosphate + D-Glucose | cytosol | - | hxpA or yihX or yidA | -
Hexokinase (D-glucose:ATP) | D-Glucose + ATP -> H+ + ADP + D-Glucose 6-phosphate | cytosol | - | glk | -
Glucose-6-phosphate phosphatase | H2O + D-Glucose 6-phosphate -> Phosphate + D-Glucose | cytosol | - | ybiV or yigL or hxpA | -
1,4-alpha-glucan branching enzyme (glycogen -> bglycogen) | Glycogen -> Branching glycogen | cytosol | - | glgB | -
Glycogen phosphorylase | Phosphate + Branching glycogen -> D-Glucose 1-phosphate | cytosol | - | malP or glgP | -
Glycogen debranching enzyme (bglycogen -> glycogen) | Branching glycogen -> Glycogen | cytosol | - | glgX | -

Subsystem: Glycolysis/Gluconeogenesis